One subsystem of . (ModelSEED/MicrobiomeNotebooks), a genome-scale metabolic model of Ruminococcus bromii: 3 reactions and 7 genes.
The model file names no subsystems; reactions are grouped by the subsystem or pathway that their identifiers have in BiGG, VMH, KEGG or MetaCyc, so a group may be only a fragment of its pathway.

reaction | equation | compartment | EC | gene rule | PMID
acetaldehyde:NAD+ oxidoreductase (CoA-acetylating) | NAD + CoA + Acetaldehyde ⇌ NADH + Acetyl-CoA + H+ | cytosol | 1.2.1.10 | GDHELL_05140 or GDHELL_05140 | -
4-hydroxy-2-oxopentanoate pyruvate-lyase (acetaldehyde-forming) | Pyruvate + Acetaldehyde ⇌ 4-Hydroxy-2-oxovalerate | cytosol | 4.1.3.39 | GDHELL_01235 or GDHELL_06900 | -
L-Phenylalanine:2-oxoglutarate aminotransferase | 2-Oxoglutarate + L-Phenylalanine ⇌ L-Glutamate + Phenylpyruvate | cytosol | 2.6.1.1, 2.6.1.5, 2.6.1.57 | GDHELL_00275 or GDHELL_00585 or GDHELL_05755 or GDHELL_01950 | -

Subsystem: Phenylalanine metabolism